One subsystem of AGORA2 Sarcina nov ERR171264, a genome-scale metabolic model of Sarcina nov ERR171264, version 2.01: 23 reactions and 18 genes.

1. 1,4-beta-D-Glucan glucohydrolase, EC 3.2.1.21
   cellobiose + H2O => 2 D-glucose  (cytosol)
   Genes: ERR171264.contigs.RAST.CDS.303 or ERR171264.contigs.RAST.CDS.1575 or ERR171264.contigs.RAST.CDS.966 or ERR171264.contigs.RAST.CDS.2107 or ERR171264.contigs.RAST.CDS.2806

2. beta-glucosidase (methyl-alpha-D-glucoside), EC 3.2.1.21
   H2O + alpha-Methyl-D-glucoside <=> D-glucose + methanol  (cytosol)
   Genes: ERR171264.contigs.RAST.CDS.303 or ERR171264.contigs.RAST.CDS.2107 or ERR171264.contigs.RAST.CDS.1575 or ERR171264.contigs.RAST.CDS.966 or ERR171264.contigs.RAST.CDS.2806

3. beta-glucosidase, EC 3.2.1.21
   H2O + beta-Methylglucoside <=> D-glucose + methanol  (cytosol)
   Genes: ERR171264.contigs.RAST.CDS.2806 or ERR171264.contigs.RAST.CDS.1575 or ERR171264.contigs.RAST.CDS.966 or ERR171264.contigs.RAST.CDS.2107 or ERR171264.contigs.RAST.CDS.303

4. Maltodextrin glucosidase (dextrin), EC 3.2.1.20
   Dextrin + 5 H2O => 6 D-glucose  (cytosol)
   Genes: ERR171264.contigs.RAST.CDS.589

5. glycogen synthase (ADPGlc), EC 2.4.1.21
   ADP alpha-D-glucoside(2-) => ADP + Glycogen + H+  (cytosol)
   Genes: ERR171264.contigs.RAST.CDS.533

6. glycogen phosphorylase
   Glycogen + phosphate => D-Glucose 1-phosphate  (cytosol)
   Genes: ERR171264.contigs.RAST.CDS.2942 or (ERR171264.contigs.RAST.CDS.532 or ERR171264.contigs.RAST.CDS.3440)

7. Glucose-1-phosphate cytidylyltransferase (EC 2.7.7.33)
   CTP + D-Glucose 1-phosphate + H+ <=> CDPglucose + Diphosphate  (cytosol)
   Genes: ERR171264.contigs.RAST.CDS.4128 or ERR171264.contigs.RAST.CDS.4265

8. Maltodextrin phosphorylase (maltopentaose), EC 2.4.1.1
   maltopentaose + phosphate <=> D-Glucose 1-phosphate + Maltotetraose  (cytosol)
   Genes: ERR171264.contigs.RAST.CDS.2942

9. Maltodextrin phosphorylase (maltohexaose), EC 2.4.1.1
   Maltohexaose + phosphate <=> D-Glucose 1-phosphate + maltopentaose  (cytosol)
   Genes: ERR171264.contigs.RAST.CDS.2942

10. Maltodextrin phosphorylase (maltoheptaose), EC 2.4.1.1
   maltoheptaose + phosphate <=> D-Glucose 1-phosphate + Maltohexaose  (cytosol)
   Genes: ERR171264.contigs.RAST.CDS.2942

11. Amylomaltase (maltohexaose), EC 2.4.1.25
   Maltose + Maltohexaose => D-glucose + maltoheptaose  (cytosol)
   Genes: ERR171264.contigs.RAST.CDS.3466 or ERR171264.contigs.RAST.CDS.2941

12. Maltodextrin glucosidase (maltoheptaose), EC 3.2.1.1
   H2O + maltoheptaose => D-glucose + Maltohexaose  (cytosol)
   Genes: ERR171264.contigs.RAST.CDS.589

13. Maltodextrin glucosidase (maltohexaose), EC 3.2.1.1
   H2O + Maltohexaose => D-glucose + maltopentaose  (cytosol)
   Genes: ERR171264.contigs.RAST.CDS.589

14. Amylomaltase (maltopentaose), EC 2.4.1.25
   Maltose + maltopentaose => D-glucose + Maltohexaose  (cytosol)
   Genes: ERR171264.contigs.RAST.CDS.2941 or ERR171264.contigs.RAST.CDS.3466

15. Maltodextrin glucosidase (maltopentaose), EC 3.2.1.1
   H2O + maltopentaose => D-glucose + Maltotetraose  (cytosol)
   Genes: ERR171264.contigs.RAST.CDS.589

16. Amylomaltase (maltotetraose), EC 2.4.1.25
   Maltose + Maltotetraose => D-glucose + maltopentaose  (cytosol)
   Genes: ERR171264.contigs.RAST.CDS.2941 or ERR171264.contigs.RAST.CDS.3466

17. Maltodextrin glucosidase (maltotetraose), EC 3.2.1.1
   H2O + Maltotetraose => D-glucose + maltotriose  (cytosol)
   Genes: ERR171264.contigs.RAST.CDS.589

18. Amylomaltase (maltotriose), EC 2.4.1.25
   Maltose + maltotriose => D-glucose + Maltotetraose  (cytosol)
   Genes: ERR171264.contigs.RAST.CDS.3466 or ERR171264.contigs.RAST.CDS.2941

19. Maltodextrin Glucosidase (Maltotriose), EC 3.2.1.20
   H2O + maltotriose => D-glucose + Maltose  (cytosol)
   Genes: ERR171264.contigs.RAST.CDS.589

20. Alpha-Glucosidase, EC 3.2.1.20
   H2O + Maltose => 2 D-glucose  (cytosol)
   Genes: ERR171264.contigs.RAST.CDS.589 or (ERR171264.contigs.RAST.CDS.1716 or ERR171264.contigs.RAST.CDS.3464)

21. Isomaltose 6-alpha-D-glucanohydrolase, EC 3.2.1.10
   H2O + Isomaltose, Brachiose => 2 D-glucose  (cytosol)
   Genes: ERR171264.contigs.RAST.CDS.589

22. maltose-6-phosphate hydrolase, EC 3.2.1.122
   H2O + Maltose 6-phosphate => D-Glucose 6-phosphate + D-glucose  (cytosol)
   Genes: ERR171264.contigs.RAST.CDS.1254

23. trehalose-6-phosphate hydrolase, EC 3.2.1.93
   H2O + alpha,alpha-Trehalose 6-phosphate => D-Glucose 6-phosphate + D-glucose  (cytosol)
   Genes: ERR171264.contigs.RAST.CDS.2881

Genes: ERR171264.contigs.RAST.CDS.3466, ERR171264.contigs.RAST.CDS.2941, ERR171264.contigs.RAST.CDS.303, ERR171264.contigs.RAST.CDS.1575, ERR171264.contigs.RAST.CDS.966, ERR171264.contigs.RAST.CDS.2107, ERR171264.contigs.RAST.CDS.2806, ERR171264.contigs.RAST.CDS.589, ERR171264.contigs.RAST.CDS.4128, ERR171264.contigs.RAST.CDS.4265, ERR171264.contigs.RAST.CDS.2942, ERR171264.contigs.RAST.CDS.532, ERR171264.contigs.RAST.CDS.3440, ERR171264.contigs.RAST.CDS.533, ERR171264.contigs.RAST.CDS.1716, ERR171264.contigs.RAST.CDS.3464, ERR171264.contigs.RAST.CDS.1254, ERR171264.contigs.RAST.CDS.2881

Subsystem: Starch and sucrose metabolism